One subsystem of Lactobacillus oryzae JCM 18671 (Tjmoutinho/Lactobacillus), a genome-scale metabolic model of Secundilactobacillus oryzae JCM 18671: 17 reactions and 2 genes.
The model file names no subsystems; reactions are grouped by the subsystem or pathway that their identifiers have in BiGG, VMH, KEGG or MetaCyc, so a group may be only a fragment of its pathway.

reaction | equation | compartment | EC | gene rule | PMID
L-Glutamate:tRNA(Glu) ligase (AMP-forming) | ATP + L-Glutamate + tRNA-Glu → PPi + AMP + H+ + L-Glutamyl-tRNA-Glu | cytosol | 6.1.1.17, 6.1.1.24 | 1291743_._3_._peg_._1253 | -
precorrin-8X methylmutase | 2 H+ + Cobalt-precorrin 8 ⇌ Cobyrinate | cytosol | 5.4.1.2, 5.4.99.60 | 1291743_._3_._peg_._1447 | -
Precorrin 8X 11,12-methylmutase | 3 H+ + Precorrin 8 ⇌ Hydrogenobyrinate | cytosol | 5.4.1.2, 5.4.99.61 | 1291743_._3_._peg_._1447 | -
Fe(II):oxygen oxidoreductase | 2 H2O + 4 fe3 → O2 + 4 H+ + 4 Fe2+ | cytosol | 1.16.3.1 | - | -
S-Adenosyl-L-methionine:uroporphyrin-III C-methyltransferase | Sirohydrochlorin + Fe2+ → 2 H+ + Siroheme | cytosol | 4.99.1.4 | - | -
ATP:cobinamide Cobeta-adenosyltransferase | ATP + H+ + Cobinamide → Triphosphate + Adenosyl cobinamide | cytosol | 2.5.1.17 | - | -
rxn04413 | GTP + Adenosyl cobinamide → GDP + H+ + Adenosyl cobinamide phosphate | cytosol | 2.7.1.156 | - | -
Adenosyl cobinamide phosphate guanyltransferase | GTP + Adenosyl cobinamide phosphate → PPi + H+ + Adenosylcobinamide-GDP | cytosol | 2.7.7.62 | - | -
Adenosylcobalamin 5'-phosphate synthase | alpha-Ribazole + Adenosylcobinamide-GDP → H+ + GMP + Calomide | cytosol | 2.7.8.26 | - | -
Nicotinate-nucleotide:dimethylbenzimidazole phospho-D-ribosyltransferase | Nicotinate ribonucleotide + Dimethylbenzimidazole → H+ + Niacin + alpha-Ribazole 5'-phosphate | cytosol | 2.4.2.21 | - | -
alpha-ribazole 5-phosphate phosphatase | H2O + alpha-Ribazole 5'-phosphate → Phosphate + alpha-Ribazole | cytosol | 3.1.3.73 | - | -
protoheme ferro-lyase (protoporphyrin-forming) | Heme + 2 H+ → Protoporphyrin + Fe2+ | cytosol | 4.99.1.1 | - | -
Protoporphyrinogen-IX:oxygen oxidoreductase | 6 H2O + 2 Protoporphyrin → 3 O2 + 2 ProtoporphyrinogenIX | cytosol | 1.3.3.4 | - | -
Coproporphyrinogen:oxygen oxidoreductase(decarboxylating) | 2 H2O + 2 CO2 + ProtoporphyrinogenIX → O2 + 2 H+ + CoproporphyrinogenIII | cytosol | 1.3.3.3 | - | -
Uroporphyrinogen-III carboxy-lyase | 4 CO2 + CoproporphyrinogenIII → 4 H+ + UroporphyrinogenIII | cytosol | 4.1.1.37 | - | -
S-Adenosyl-L-methionine:uroporphyrin-III C-methyltransferase | 2 S-Adenosyl-L-methionine + UroporphyrinogenIII → 2 S-Adenosyl-homocysteine + H+ + Precorrin 2 | cytosol | 2.1.1.107 | - | -
S-Adenosyl-L-methionine:uroporphyrin-III C-methyltransferase | NAD + Precorrin 2 → NADH + 2 H+ + Sirohydrochlorin | cytosol | 1.3.1.76 | - | -

Subsystem: Porphyrin and chlorophyll metabolism